Generic genome-scale metabolic model of Homo sapiens (lalith747/se23ucab012-imat-metabolic-pipeline): Glycolysis / Gluconeogenesis
Organism: Homo sapiens
43 reactions and 69 genes.

- ethanol + NAD+ → acetaldehyde + H+ + NADH in the cytosol. ethanol:NAD+ oxidoreductase (EC 1.1.1.1, 1.1.1.71), encoded by ADH6 or ADH1A or ADH7 or ADH1B or ADH5 or ADH4 or ADH1C. PMID 10868354, 12491384, 12818203, 14674758, 15289102, 15299346, 15327949, 15682493, 15713978.
- acetaldehyde + H2O + NADP+ → acetate + 2 H+ + NADPH in the cytosol. Acetaldehyde:NADP+ oxidoreductase (EC 1.2.1.5), encoded by ALDH3B1 or ALDH3A1 or ALDH3B2. PMID 16411662, 2060039, 7779080, 8155713, 8605195, 9228057.
- acetate + ATP + CoA → acetyl-CoA + AMP + PPi in the cytosol. Acetate:CoA ligase (AMP-forming) (EC 6.2.1.1), encoded by ACSS2. PMID 10843999, 11150295, 2884217, 4737256, 5995.
- acetate + ATP + H+ → acetyl adenylate + PPi in the cytosol. ATP:acetate adenylyltransferase (EC 6.2.1.1), encoded by ACSS2. PMID 10843999, 14086739, 238571, 2901103.
- acetyl adenylate + CoA → acetyl-CoA + AMP + H+ in the cytosol. acetyl adenylate:CoA acetyltransferase (EC 6.2.1.1), encoded by ACSS2. PMID 10843999, 14086739, 238571, 2901103.
- ethanol + NADP+ → acetaldehyde + H+ + NADPH in the cytosol. Ethanol:NADP+ oxidoreductase (EC 1.1.1.2), encoded by AKR1A1.
- H+ + NADH + pyruvate ⇌ L-lactate + NAD+ in the peroxisome. (S)-Lactate:NAD+ oxidoreductase (EC 1.1.1.27), encoded by LDHB or LDHA. PMID 12042361, 17045662, 7449128, 9927705, 25247702.
- DHAP + erythrose-4-phosphate → sedoheptulose-1,7-bisphosphate in the cytosol. sedoheptulose 1,7-bisphosphate D-glyceraldehyde-3-phosphate-lyase (EC 4.1.2.13), encoded by ALDOC or ALDOB. PMID 10214945, 2198022, 4052378, 4084320, 6952783.
- H2O + methylglyoxal + NADP+ → 2 H+ + NADPH + pyruvate in the cytosol. 2-Oxopropanal:NADP+ oxidoreductase (EC 1.2.1.49), no gene assigned. PMID 20958, 4383524, 4391087, 6014, 7107625, 7107626, 7144586, 7763257, 7993370.
- H+ + NADH + pyruvate ⇌ L-lactate + NAD+ in the cytosol. (S)-Lactate:NAD+ oxidoreductase (EC 1.1.1.27), encoded by LDHB or LDHA or LDHC or LDHAL6A or LDHAL6B. PMID 12042361, 17045662, 7449128, 9927705.
- 2-phospho-D-glycerate ⇌ H2O + PEP in the cytosol. 2-phospho-D-glycerate hydro-lyase (phosphoenolpyruvate-forming) (EC 4.2.1.11), encoded by ENO1 or ENO3 or ENO2. PMID 3536714, 7357031.
- ADP + H+ + PEP → ATP + pyruvate in the cytosol. ATP:pyruvate 2-O-phosphotransferase (EC 2.7.1.40), encoded by PKM or PKLR. PMID 1009117, 7154942.
- 2-phospho-D-glycerate ⇌ 3-phospho-D-glycerate in the cytosol. D-phosphoglycerate 2,3-phosphomutase (EC 5.4.2.11), encoded by PGAM2 or PGAM1 or BPGM or PGAM4. PMID 2840859, 6322090, 9688259.
- 1,3-bisphospho-D-glycerate + ADP ⇌ 3-phospho-D-glycerate + ATP in the cytosol. ATP:3-phospho-D-glycerate 1-phosphotransferase (EC 2.7.2.3), encoded by CRISP3 or PGK1 or PGK2. PMID 367367, 4203909.
- 1,3-bisphospho-D-glycerate + H2O → 3-phospho-D-glycerate + H+ + Pi in the cytosol. 3-Phospho-D-glyceroyl phosphate phosphohydrolase (EC 3.6.1.7), encoded by ACYP1 or ACYP2.
- 1,3-bisphospho-D-glycerate → 2,3-bisphospho-D-glycerate + H+ in the cytosol. 3-phospho-D-glycerate 1,2-phosphomutase (EC 5.4.2.11, 5.4.2.4), encoded by PGAM2 or PGAM1 or BPGM or PGAM4.
- 2,3-bisphospho-D-glycerate + H2O → 3-phospho-D-glycerate + Pi in the cytosol. 2,3-bisphospho-D-glycerate 2-phosphohydrolase (EC 3.6.1.7), encoded by ACYP1 or ACYP2.
- 1,3-bisphospho-D-glycerate + H+ + NADH ⇌ D-glyceraldehyde 3-phosphate + NAD+ + Pi in the cytosol. D-glyceraldehyde-3-phosphate:NAD+ oxidoreductase (phosphorylating) (EC 1.2.1.12), encoded by GAPDHS or GAPDH. PMID 12027953, 14993695, 3370218, 7144574.
- DHAP + D-glyceraldehyde 3-phosphate ⇌ fructose-1,6-bisphosphate in the cytosol. fructose-bisphosphate aldolase (DHAP) (EC 4.1.2.13), encoded by ALDOC or ALDOB or ALDOA. PMID 10641038, 10797566, 12417303, 12676688, 1392515, 2752067.
- fructose-1,6-bisphosphate + H2O → fructose-6-phosphate + Pi in the cytosol. D-Fructose-1,6-bisphosphate 1-phosphohydrolase (EC 3.1.3.11), encoded by FBP2 or FBP1. PMID 15295071, 214743, 3032541.
- fructose-6-phosphate + UTP → fructose-1,6-bisphosphate + H+ + UDP in the cytosol. UTP:D-fructose-6-phosphate 1-phosphotransferase (EC 2.7.1.11), encoded by PFKP or PFKL or PFKM. PMID 11945275, 4276999.
- ATP + fructose-6-phosphate → ADP + fructose-1,6-bisphosphate + H+ in the cytosol. ATP:D-fructose-6-phosphate 1-phosphotransferase (EC 2.7.1.11), encoded by PFKP or PFKL or PFKM. PMID 12049998, 5667967.
- fructose-6-phosphate ⇌ glucose-6-phosphate in the cytosol. D-glucose-6-phosphate aldose-ketose-isomerase (EC 5.3.1.9), encoded by GPI. PMID 2272676, 2843500.
- glucose-1-phosphate ⇌ glucose-6-phosphate in the cytosol. alpha-D-glucose 1,6-phosphomutase (EC 5.4.2.2, 5.4.2.5, 5.4.2.6), encoded by PGM1 or PGM2. PMID 600270.
- DHAP ⇌ D-glyceraldehyde 3-phosphate in the cytosol. D-glyceraldehyde-3-phosphate aldose-ketose-isomerase (EC 5.3.1.1), encoded by TPI1. PMID 1168838, 15262334, 15522269, 1959537, 2339591.
- acetaldehyde + H2O + NAD+ → acetate + 2 H+ + NADH in the mitochondria. Acetaldehyde:NAD+ oxidoreductase (EC 1.2.1.3), encoded by ALDH3A2 or ALDH2 or ALDH1B1 or ALDH9A1 or ALDH7A1.
- acetate + ATP + CoA → acetyl-CoA + AMP + PPi in the mitochondria. Acetate:CoA ligase (AMP-forming) (EC 6.2.1.1), encoded by ACSS3 or ACSS1. PMID 10843999, 11150295, 2884217, 4737256, 5995.
- ethanol + H2O2 → acetaldehyde + 2 H2O in the peroxisome. catalase (ethanol) (EC 1.11.1.6), encoded by CAT.
- ethanol + H+ + NADPH + O2 → acetaldehyde + 2 H2O + NADP+ in the cytosol. cytochrome P450 (ethanol) (EC 1.14.14.1), encoded by CYP2E1.
- alpha-D-glucose → beta-D-glucose in the nucleus. MAR20035 (EC 5.1.3.3), encoded by GALM.
- alpha-D-glucose → beta-D-glucose in the cytosol. MAR20036 (EC 5.1.3.3), encoded by GALM.
- beta-D-glucose ⇌ glucose in the cytosol. D-glucose 1-epimerase (EC 5.1.3.3), encoded by GALM.
- ATP + glucose → ADP + glucose-6-phosphate + H+ in the cytosol. ATP:D-glucose 6-phosphotransferase (EC 2.7.1.1, 2.7.1.2, 2.7.1.147), encoded by GCK or HKDC1 or HK1 or HK2 or HK3. PMID 16906315, 7061426, 7150652, 8717435.
- ADP + glucose → AMP + glucose-6-phosphate + H+ in the cytosol. ADP:D-glucose 6-phosphotransferase (EC 2.7.1.147), encoded by ADPGK.
- H2O + NADP+ + octanal → 2 H+ + NADPH + octanoic acid in the cytosol. MAR20037 (EC 1.2.1.3, 1.2.1.5), encoded by ALDH3B1.
- H2O + NADP+ + hexanal → 2 H+ + hexanoic acid + NADPH in the cytosol. MAR20040 (EC 1.2.1.3, 1.2.1.5), encoded by ALDH3B1.
- 4-hydroxy-2-nonenal + H2O + NADP+ → 2 H+ + NADPH + (E)-4-hydroxynon-2-enoate in the cytosol. MAR20041 (EC 1.2.1.-), encoded by ALDH3B1.
- H2O + NADP+ + (2E)-octenal → 2 H+ + NADPH + (2E)-octenoate in the cytosol. MAR20042 (EC 1.2.1.5), encoded by ALDH3B1.
- H2O + NAD+ + (2E)-octenal → 2 H+ + NADH + (2E)-octenoate in the cytosol. MAR20043 (EC 1.2.1.-), encoded by ALDH3B1.
- 2-(alpha-hydroxyethyl)thiamine-diphosphate + lipoamide → S-acetyldihydrolipoamide + thiamin-PP in the mitochondria. MAR20069, encoded by (PDHA1 and PDHB and DLAT) or (PDHA2 and PDHB and DLAT).
- CoA + S-acetyldihydrolipoamide → acetyl-CoA + dihydrolipoamide in the mitochondria. acetyl-CoA:enzyme N6-(dihydrolipoyl)lysine S-acetyltransferase (EC 2.3.1.12), encoded by PDHX and DLAT. PMID 12108679, 14741190.
- glucose-6-phosphate + H2O → glucose + Pi in the endoplasmic reticulum. D-Glucose-6-phosphate phosphohydrolase (EC 3.1.3.9), encoded by G6PC1 or G6PC3 or G6PC2. PMID 12101013, 12485600, 1662952, 6291517, 6321405, 6935637.
- carbamoyl-phosphate + glucose → CO2 + glucose-6-phosphate + NH3 in the endoplasmic reticulum. glucose-6-phosphatase (carbamoyl-phosphate) (EC 3.1.3.9), encoded by G6PC2.

Genes: ADH6, ADH1A, ADH7, ADH1B, ADH5, ADH4, ADH1C, AKR1A1, ACSS2, ACSS3, ACSS1, LDHB, LDHA, ALDH3B1, ALDH3A1, ALDH3B2, PFKP, PFKL, PFKM, ALDOC, ALDOB, PKM, PKLR, ENO1, ENO3, ENO2, PGAM2, PGAM1, BPGM, PGAM4, CRISP3, PGK1, PGK2, ACYP1, ACYP2, GAPDHS, GAPDH, ALDOA, FBP2, FBP1, GPI, LDHC, LDHAL6A, LDHAL6B, TPI1, GCK, HKDC1, HK1, HK2, HK3, PGM1, PGM2, G6PC1, G6PC3, G6PC2, PDHX, DLAT, GALM, ADPGK, ALDH3A2, ALDH2, ALDH1B1, ALDH9A1, ALDH7A1, CAT, CYP2E1, PDHA1, PDHB, PDHA2